SRR9275332.asm1 (Gibbons-Lab/2021_microbiome_course_data): Amino Acid Metabolism
Organism: an organism or community that the file does not name
40 reactions and 24 genes.
The model file names no subsystems; reactions are grouped by the subsystem or pathway that their identifiers have in BiGG, VMH, KEGG or MetaCyc, so a group may be only a fragment of its pathway.

- (S)-2-Acetolactate -> 2-Oxo-3-hydroxyisovalerate in the cytosol. 2-Acetolactate methylmutase, encoded by k141_46_147.
- (R)-2,3-Dihydroxy-3-methylbutanoate + NADP+ <-> 2-Oxo-3-hydroxyisovalerate + H+ + NADPH in the cytosol. (R)-2,3-Dihydroxy-3-methylbutanoate:NADP+ oxidoreductase, encoded by k141_46_147.
- 2 methylbutyraldehyde + H2O + NAD+ <-> 2 methyl butanoic acid + 2 H+ + NADH in the cytosol. 2 methylbutanal dehydrogenase acid forming, no gene assigned.
- (S)-2-Acetolactate + Thiamine diphosphate <-> Hydroxy ethyl Thiamin diphosphate + Pyruvate in the cytosol. Acetolactate synthase (EC 2.2.1.6), encoded by k141_4_13.
- O-Acetyl-L-serine + Reduced thioredoxin + Thiosulfate -> Acetate + L-Cysteine + Sulfite + Oxidized thioredoxin + H+ in the cytosol. O3-Acetyl-L-serine acetate-lyase (adding hydrogen sulfide), encoded by k141_37_200.
- 2-Oxoglutarate + L-Cysteine -> L-Glutamate + Mercaptopyruvate in the cytosol. Aspartate transaminase, encoded by k141_49_5.
- Ala L glu L + H2O <-> L-Alanine + L-Glutamate in the cytosol. Aminopeptidase, encoded by k141_40_92.
- L-Alanine + H2O + NAD+ -> H+ + NADH + Ammonium + Pyruvate in the cytosol. L-alanine dehydrogenase (EC 1.4.1.1), encoded by k141_55_78.
- Ala L asp L + H2O <-> L-Alanine + L-Aspartate in the cytosol. Aminopeptidase, encoded by k141_40_92.
- H2O + H+ + Met L ala L C8H16N2O3S <-> L-Alanine + L-Methionine in the cytosol. Aminopeptidase, encoded by k141_40_92.
- Gly asp L + H2O <-> L-Aspartate + Glycine in the cytosol. Aminopeptidase, encoded by k141_40_92.
- L-Aspartate + ATP + L-Citrulline -> AMP + N(omega)-(L-Arginino)succinate + Diphosphate + H+ in the cytosol. Argininosuccinate synthase, reversible, encoded by k141_37_101.
- Gly asn L + H2O <-> L-Asparagine + Glycine in the cytosol. Aminopeptidase, encoded by k141_40_92.
- Gly glu L + H2O <-> L-Glutamate + Glycine in the cytosol. Aminopeptidase, encoded by k141_40_92.
- N2-Acetyl-L-ornithine + L-Glutamate <-> N-Acetyl-L-glutamate + Ornithine in the cytosol. Ornithine transacetylase (EC 2.3.1.35), encoded by k141_37_106.
- Carbamoyl phosphate + Ornithine <-> L-Citrulline + H+ + Phosphate in the cytosol. Ornithine carbamoyltransferase, encoded by k141_37_103.
- Gly pro L C7H12N2O3 + H2O -> Glycine + H+ + L-Proline in the cytosol. Aminopeptidase, encoded by k141_40_92.
- H2O + Proline-histidine-glutamine tripeptide -> L-Glutamate + L-Histidine + L-Proline in the cytosol. Aminopeptidase, encoded by k141_40_92.
- H2O + Serine-glutamine-glycine tripeptide -> L-Glutamate + Glycine + L-Serine in the cytosol. Aminopeptidase, encoded by k141_40_92.
- 2 ATP + L-Glutamine + H2O + Bicarbonate -> 2 ADP + Carbamoyl phosphate + L-Glutamate + 2 H+ + Phosphate in the cytosol. Carbamoyl-phosphate synthase (glutamine-hydrolysing), encoded by k141_24_59 and k141_24_60.
- 5-O-(1-Carboxyvinyl)-3-phosphoshikimate -> Chorismate + Phosphate in the cytosol. Chorismate synthase, encoded by k141_55_57.
- O-Acetyl-L-serine + L-Homocysteine -> Acetate + L-Cystathionine + H+ in the cytosol. Cystathionine gamma-lyase, encoded by k141_37_199.
- 2-Dehydro-3-deoxy-D-arabino-heptonate 7-phosphate -> 3-Dehydroquinate + Phosphate in the cytosol. 3-dehydroquinate synthase, encoded by k141_55_58.
- ATP + L-Homoserine -> ADP + O-Phospho-L-homoserine + H+ in the cytosol. Homoserine kinase, encoded by k141_49_18.
- 3-Carboxy-2-hydroxy-4-methylpentanoate + NAD+ -> (2S)-2-isopropyl-3-oxosuccinate + H+ + NADH in the cytosol. 3-isopropylmalate dehydrogenase, encoded by k141_22_38.
- (2S)-2-isopropyl-3-oxosuccinate + H+ -> 4-Methyl-2-oxopentanoate + CO2 in the cytosol. (2S)-2-isopropyl-3-oxosuccinate decarboxylation (spontaneous), no gene assigned.
- L-Histidinol + NAD+ -> H+ + L-Histidinal + NADH in the cytosol. L-Histidinol NAD oxidoreductase, encoded by k141_40_150.
- H2O + L-Histidinal + NAD+ -> 2 H+ + L-Histidine + NADH in the cytosol. L-Histidinal NAD oxidoreductase, encoded by k141_40_150.
- S-Adenosyl-L-homocysteine + H+ + 5 Methyltetrahydropteroyltri L glutamate C25H36N8O12 <-> S-Adenosyl-L-methionine + Tetrahydropteroyltri L glutamate C24H34N8O12 in the cytosol. 5-methyltetrahydropteroyltriglutamate methyltransferase, encoded by k141_57_12.
- Glyceraldehyde 3-phosphate + L-Glutamine + Alpha-D-Ribose 5-phosphate -> L-Glutamate + 3 H2O + H+ + Phosphate + Pyridoxal 5'-phosphate in the cytosol. Pyridoxal-5-phosphate synthase, encoded by k141_37_186 and k141_37_187.
- Glyceraldehyde 3-phosphate + L-Glutamine + D-Ribulose 5-phosphate -> L-Glutamate + 3 H2O + H+ + Phosphate + Pyridoxal 5'-phosphate in the cytosol. Pyridoxal-5-phosphate synthase, encoded by k141_37_187.
- H2O + 1-(5-Phosphoribosyl)-ATP -> Diphosphate + 1-(5-Phosphoribosyl)-AMP + H+ in the cytosol. Phosphoribosyl-ATP pyrophosphatase, encoded by k141_31_103.
- 2-Methylbutanoyl-CoA + Phosphate -> 2 methylbutanoyl p + CoA in the cytosol. 2 oxobutanoyl coa phosphotransacetylation, encoded by k141_37_13.
- 2 methylbutanoyl p + ADP -> 2 methyl butanoic acid + ATP in the cytosol. 2 methylbutanoyl p acyl kinase, encoded by k141_37_14.
- Isovaleryl-CoA + Phosphate -> CoA + Isovaleryl phosphate in the cytosol. Isovaleryl coa phosphotransacetylation, encoded by k141_37_13.
- ADP + Isovaleryl phosphate -> 3 methylbutanoic acid + ATP in the cytosol. Isovaleryl p acyl kinase, encoded by k141_37_14.
- Isobutyryl-CoA + Phosphate -> CoA + Isobutyryl phosphate in the cytosol. Isobutyryl phosphotransacetylase, encoded by k141_37_13.
- ADP + Isobutyryl phosphate -> 2 methylpropanoic acid + ATP in the cytosol. Isobutyryl p acyl kinase, encoded by k141_37_14.
- 2 methylpropanoic acid [cytosol] + H+ [cytosol] <-> 2 methylpropanoic acid [extracellular space] + H+ [extracellular space]. 2 methylpropanoic acid transport H symport, no gene assigned.
- H2O + L-Threonine O-3-phosphate <-> Phosphate + L-Threonine in the cytosol. Phospho-threonine phosphatase, encoded by k141_46_194.